Rhodopseudomonas palustris CGA009 (jmcamza/biotech-strains-gems): Valine, leucine and isoleucine degradation
Organism: Rhodopseudomonas palustris CGA009
5 reactions and 4 genes.
The model file names no subsystems; reactions are grouped by the subsystem or pathway that their identifiers have in BiGG, VMH, KEGG or MetaCyc, so a group may be only a fragment of its pathway.

- H2O + 2-Methylprop-2-enoyl-CoA -> (S)-3-Hydroxyisobutyryl-CoA in the cytosol. 3-hydroxyacyl-CoA dehydratase (3-hydroxyisobutyryl-CoA) (mitochondria) (EC 4.2.1.17), no gene assigned.
- H2O + Trans-2-Methylbut-2-enoyl-CoA <-> (S)-3-Hydroxy-2-methylbutyryl-CoA in the cytosol. 2 Methylprop 2 enoyl CoA  2 Methylbut 2 enoyl CoA (EC 4.2.1.17), encoded by I8G32_RS22280 or WP_085977331.1.
- NAD+ + (S)-3-Hydroxy-2-methylbutyryl-CoA <-> H+ + NADH + 2-Methyl-3-acetoacetyl-CoA in the cytosol. 3 hydroxyacyl CoA dehydrogenase  2 Methylacetoacetyl CoA (EC 1.1.1.35), no gene assigned.
- CoA + 2-Methyl-3-acetoacetyl-CoA -> Acetyl-CoA + Propanoyl-CoA in the cytosol. 2-Methylacetyl-CoA thiolase (EC 2.3.1.9), encoded by I8G32_RS02755 or I8G32_RS08710.
- (S)-3-Methyl-2-oxopentanoate + CoA + NAD+ -> CO2 + NADH + 2-Methylbutanoyl-CoA in the cytosol. 2-oxoisovalerate dehydrogenase (acylating; 3-methyl-2-oxopentanoate) (EC 1.2.1.25), no gene assigned.